One subsystem of Path2Models BMID000000141485, a genome-scale metabolic model of Rickettsia typhi str. B9991CWPP: 1 reaction and 1 gene.
The model assigns no subsystems; reactions are grouped by the KEGG pathway of their KEGG reaction, so a group may be only a fragment of its pathway. Arrows are two-way because the pipeline did not curate directions.

reaction | equation | compartment | EC | gene rule | PMID
Protocatechuate:oxygen 3,4-oxidoreductase (decyclizing) | 2 H(+) + 3-carboxy-cis,cis-muconate(3-) <=> 3,4-dihydroxybenzoate + dioxygen | intracellular | 1.13.11.3 | RTB9991CWPP_01885 | -

Subsystem: Polycyclic aromatic hydrocarbon degradation